One subsystem of Published model iNJ661, a genome-scale metabolic model of Mycobacterium tuberculosis H37Rv: 3 reactions and 4 genes.
The model file names no subsystems; reactions are grouped by the subsystem or pathway that their identifiers have in BiGG, VMH, KEGG or MetaCyc, so a group may be only a fragment of its pathway.

1. acid phosphatase (FMN), EC 3.1.3.102, 3.1.3.2
   FMN + H2O -> Phosphate + Riboflavin  (cytosol)
   Genes: sapM [Rv3310]

2. GTP cyclohydrolase II
   GTP + 3 H2O -> 2,5-Diamino-6-hydroxy-4-(5'-phosphoribosylamino)-pyrimidine + Formate + 2 H+ + Diphosphate  (cytosol)
   Genes: ribA2 [Rv1415] or ribA1 [Rv1940]

3. diaminohydroxyphosphoribosylaminopyrimidine deaminase
   2,5-Diamino-6-hydroxy-4-(5'-phosphoribosylamino)-pyrimidine + H2O + H+ -> 5-Amino-6-(5'-phosphoribosylamino)uracil + Ammonium  (cytosol)
   Genes: ribG [Rv1409]

Genes: sapM, ribG, ribA2, ribA1

Subsystem: Riboflavin metabolism